AGORA2 Streptococcus pneumoniae GA17719: Aminosugar metabolism
Organism: Streptococcus pneumoniae GA17719
15 reactions and 18 genes.

1. N-Acetylneuraminate lyase, EC 4.1.3.3
   N-acetylneuraminate -> N-acetyl-D-mannosamine + Pyruvate  (cytosol)
   Genes: CN85_RS08100

2. N-Acetyl-D-Mannosamine Kinase, EC 2.7.1.60
   N-acetyl-D-mannosamine + ATP -> N-acetyl-D-mannosamine 6-phosphate(2-) + ADP + proton  (cytosol)
   Genes: CN85_RS08095 or CN85_RS13505

3. N-acetylmannosamine 6-phosphate epimerase, EC 5.1.3.9
   N-acetyl-D-mannosamine 6-phosphate(2-) <-> N-acetyl-D-glucosamine 6-phosphate(2-)  (cytosol)
   Genes: CN85_RS08140

4. N-Acetylglucosamine-6-Phosphate Deacetylase, EC 3.5.1.25
   N-acetyl-D-glucosamine 6-phosphate(2-) + Water -> Acetate + D-Glucosamine 6-phosphate  (cytosol)
   Genes: CN85_RS13010

5. Glucosamine-6-Phosphate Deaminase, EC 3.5.99.6
   D-Glucosamine 6-phosphate + Water -> D-Fructose 6-phosphate + Ammonium  (cytosol)
   Genes: CN85_RS11615

6. Glutamine-Fructose-6-Phosphate Transaminase, EC 2.6.1.16
   D-Fructose 6-phosphate + L-glutamine -> D-Glucosamine 6-phosphate + L-glutamate  (cytosol)
   Genes: 760792.3.288.peg

7. UDP-N-acetyl-D-glucosamine 2-epimerase (Hydrolysis), EC 3.2.1.183, 5.1.3.14, 5.1.3.7
   Water + UDP-N-acetyl-alpha-D-glucosamine(2-) <-> N-acetyl-D-mannosamine + proton + UDP  (cytosol)
   Genes: CN85_RS09910

8. Hexosaminidase, EC 3.2.1.52
   N,N-diacetylchitobiose + Water <-> 2 N-acetyl-D-glucosamine  (cytosol)
   Genes: CN85_RS03585

9. CMP Sialic Acid Synthase, EC 2.7.7.43
   N-acetylneuraminate + CTP -> CMP-N-acetyl-beta-neuraminate(2-) + Diphosphate  (cytosol)
   Genes: CN85_RS11770

10. UDP-N-Acetylglucosamine Diphosphorylase, EC 2.7.7.23
   N-Acetyl-D-glucosamine 1-phosphate + proton + UTP -> Diphosphate + UDP-N-acetyl-alpha-D-glucosamine(2-)  (cytosol)
   Genes: 760792.3.611_5_4.peg

11. UDP-N-acetylglucosamine 2-epimerase, EC 5.1.3.14
   UDP-N-acetyl-alpha-D-glucosamine(2-) <-> UDP-N-acetyl-D-mannosamine  (cytosol)
   Genes: CN85_RS09910

12. beta-1,4-N-acetylmannosaminyltransferase, EC 2.4.1.187
   UDP-N-acetyl-D-mannosamine + Undecaprenyl diphospho N-acetyl-glucosamine <-> N-Acetyl-beta-D-mannosaminyl-1,4-N-acetyl-D- glucosaminyldiphosphoundecaprenol + proton + UDP  (cytosol)
   Genes: CN85_RS09935

13. UDP-N-Acetylglucosamine 4-Epimerase, EC 5.1.3.7
   UDP-N-acetyl-alpha-D-glucosamine(2-) <-> UDP-N-acetyl-D-galactosamine(2-)  (cytosol)
   Genes: CN85_RS07750 or CN85_RS08770 or CN85_RS08935

14. UDP-N-acetylglucosamine 1-carboxyvinyltransferase (EC 2.5.1.7)
   Phosphoenolpyruvate + UDP-N-acetyl-alpha-D-glucosamine(2-) <-> hydrogenphosphate + UDP-N-acetyl-3-O-(1-carboxyvinyl)-D-glucosamine  (cytosol)
   Genes: CN85_RS10375 or CN85_RS12575

15. UDPgalactopyranose mutase, EC 5.4.99.9
   UDP-D-galactose(2-) -> UDP-D-galacto-1,4-furanose  (cytosol)
   Genes: CN85_RS14850

Genes: CN85_RS08100, CN85_RS13010, CN85_RS03585, CN85_RS08140, CN85_RS08095, CN85_RS13505, CN85_RS11770, CN85_RS11615, 760792.3.288.peg, CN85_RS09935, CN85_RS09910, CN85_RS07750, CN85_RS08770, CN85_RS08935, CN85_RS10375, CN85_RS12575, 760792.3.611_5_4.peg, CN85_RS14850